AGORA2 Staphylococcus aureus subsp aureus HO 5096 0412: Citric acid cycle
Organism: Staphylococcus aureus subsp aureus HO 5096 0412
22 reactions and 22 genes.

reaction | equation | compartment | EC | gene rule | PMID
ACONTa: aconitase (half-reaction A, Citrate hydro-lyase) | Citrate ⇌ cis-Aconitate + H2O | cytosol | 4.2.1.3 | unknown gene and SAEMRSA15_RS06450 | -
ACONTb: aconitase (half-reaction B, Isocitrate hydro-lyase) | cis-Aconitate + H2O ⇌ Isocitrate | cytosol | 4.2.1.3 | SAEMRSA15_RS06450 and unknown gene | -
ICDHxi: isocitrate dehydrogenase NAD irreversible | Isocitrate + NAD+ → 2-Oxoglutarate + CO2 + NADH | cytosol | - | - | -
OOR2r: 2-oxoglutarate synthase (rev) | CO2 + Reduced ferredoxin + Succinyl-CoA ⇌ 2-Oxoglutarate + CoA + Oxidized ferredoxin + H+ | cytosol | 1.2.7.3 | 1074252.3.1143_14.peg | -
r0163c: 2-oxoglutarate dehydrogenase | 2-Oxoglutarate + H+ + Thiamine diphosphate → 3-Carboxy-1-hydroxypropyl-ThPP + CO2 | cytosol | 1.2.4.2 | 1074252.3.1295_12.peg or 1074252.3.1296_11.peg | -
3CARLPDH: 3-Carboxy-1-hydroxypropyl-ThPP:lipoamide | 3-Carboxy-1-hydroxypropyl-ThPP + lipoamide ⇌ S-Succinyldihydrolipoamide + Thiamine diphosphate | cytosol | 1.2.4.2 | 1074252.3.1295_12.peg or 1074252.3.1296_11.peg | -
ICDHy: Isocitrate Dehydrogenase (NADP) | Isocitrate + NADP+ → 2-Oxoglutarate + CO2 + NADPH | cytosol | 1.1.1.42 | 1074252.3.1630_7.peg | -
OAASr: Oxaloacetate synthase, reversible | Citrate + CoA + H+ ⇌ Acetyl-CoA + H2O + Oxaloacetate | cytosol | 2.3.3.1, 2.3.3.3, 4.1.3.7 | 1074252.3.1631.peg | -
MDH: Malate Dehydrogenase | L-malate + NAD+ ⇌ H+ + NADH + Oxaloacetate | cytosol | 1.1.1.299, 1.1.1.37 | 1074252.3.206_38.peg or 1074252.3.2543_38.peg | -
PPCK: phosphoenolpyruvate carboxykinase | ATP + Oxaloacetate → ADP + CO2 + Phosphoenolpyruvate | cytosol | 4.1.1.49 | 1074252.3.1729_20.peg | -
SUCD4: succinate dehyrdogenase | FADH2 + Ubiquinone-8 ⇌ FAD + Ubiquinol-8 | cytosol | 1.3.99.1 | (SAEMRSA15_RS05285 and SAEMRSA15_RS05280) or SAEMRSA15_RS05275 | -
FRD7: fumarate reductase | Fumarate + Ubiquinol-8 → Ubiquinone-8 + Succinate | cytosol | 1.3.99.1 | - | -
SUCD1: succinate dehydrogenase | FAD + Succinate ⇌ FADH2 + Fumarate | cytosol | 1.3.5.2 | SAEMRSA15_RS05280 and SAEMRSA15_RS05275 and SAEMRSA15_RS05285 | -
FUM: Fumarase | Fumarate + H2O ⇌ L-malate | cytosol | 4.2.1.2 | 1074252.3.1786_36.peg | -
MALFADOi: (S)-Malate:FAD oxidoreductase, irreversible | FAD + L-malate → FADH2 + Oxaloacetate | cytosol | - | SAEMRSA15_RS13815 or SAEMRSA15_RS12460 | -
MDH2: Malate dehydrogenase (ubiquinone 8 as acceptor) | L-malate + Ubiquinone-8 → Oxaloacetate + Ubiquinol-8 | cytosol | 1.1.5.4 | 1074252.3.2295_40.peg | -
MDH3: Malate dehydrogenase (menaquinone 8 as acceptor) | L-malate + Menaquinone 8 → Menaquinol 8 + Oxaloacetate | cytosol | 1.1.5.4 | 1074252.3.2295_40.peg | -
ME1: malic enzyme (NAD) | L-malate + NAD+ → CO2 + NADH + Pyruvate | cytosol | 1.1.1.38 | SAEMRSA15_RS03785 | -
SUCDi: succinate dehydrogenase (irreversible) | Ubiquinone-8 + Succinate → Fumarate + Ubiquinol-8 | cytosol | 1.3.5.2 | 1074252.3.993_32.peg or 1074252.3.994_27.peg or 1074252.3.995_28.peg | -
SUCDimq: succinate dehydrogenase (irreversible) (menaquinone8) | Menaquinone 8 + Succinate → Fumarate + Menaquinol 8 | cytosol | - | 1074252.3.993_32.peg or 1074252.3.994_27.peg or 1074252.3.995_28.peg | -
SUCOAS: succinyl-CoA synthetase (ADP-forming) | ATP + CoA + Succinate ⇌ ADP + phosphate + Succinyl-CoA | cytosol | 6.2.1.5 | 1074252.3.1097_21.peg or 1074252.3.1098_20.peg | -
r0556ci: succinyl-CoA:enzyme N6-(dihydrolipoyl)lysine S-succinyltransferase, irreversible | dihydrolipoamide + Succinyl-CoA → S-Succinyldihydrolipoamide + CoA | cytosol | - | 1074252.3.1295_12.peg or 1074252.3.1296_11.peg | -